Microbial metabolism in diverse environments - Vitis riparia (riverbank grape) (part 1 of 2)
KEGG pathway vri01120
Organism: Vitis riparia (riverbank grape) (Eukaryotes > Plants > Eudicots > Grape family)
Genes are placed on KEGG's reference pathway by orthology. The organism may not use every step.
Class: Pathway map

## Reductive pentose phosphate cycle (Calvin cycle) (module M00165, complete in this genome)
1. CO2 + D-Ribulose 1,5-bisphosphate <=> 3-Phospho-D-glycerate. D-Ribulose 1,5-bisphosphate + CO2 + H2O <=> 2 3-Phospho-D-glycerate (R00024, EC 4.1.1.39). Catalysed by ribulose-bisphosphate carboxylase large chain: 117914327, rbcL (38346177); ribulose-bisphosphate carboxylase small chain: 117904441, 117925607.
2. 3-Phospho-D-glycerate <=> 3-Phospho-D-glyceroyl phosphate. ATP + 3-Phospho-D-glycerate <=> ADP + 3-Phospho-D-glyceroyl phosphate (R01512, EC 2.7.2.3). Catalysed by phosphoglycerate kinase: 117909066, 117909161, 117919860.
3. 3-Phospho-D-glyceroyl phosphate <=> D-Glyceraldehyde 3-phosphate. D-Glyceraldehyde 3-phosphate + Orthophosphate + NAD+ <=> 3-Phospho-D-glyceroyl phosphate + NADH + H+ (R01061, EC 1.2.1.12). Catalysed by glyceraldehyde 3-phosphate dehydrogenase (phosphorylating): 117904458, 117908364, 117909096, 117924318, 117929906. Alternatively: D-Glyceraldehyde 3-phosphate + Orthophosphate + NADP+ <=> 3-Phospho-D-glyceroyl phosphate + NADPH + H+ (R01063, EC 1.2.1.13). Catalysed by glyceraldehyde-3-phosphate dehydrogenase (NADP+) (phosphorylating): 117907541, 117931339.
4. D-Glyceraldehyde 3-phosphate <=> Glycerone phosphate (R01015, EC 5.3.1.1). Catalysed by triosephosphate isomerase (TIM): 117911240, 117916681, 117921849, 117928950, 117929219.
5. D-Glyceraldehyde 3-phosphate + Glycerone phosphate <=> D-Fructose 1,6-bisphosphate. D-Fructose 1,6-bisphosphate <=> Glycerone phosphate + D-Glyceraldehyde 3-phosphate (R01068, EC 4.1.2.13). Catalysed by fructose-bisphosphate aldolase, class I: 117909647, 117911143, 117912516, 117918099, 117920418.
6. D-Fructose 1,6-bisphosphate <=> D-Fructose 6-phosphate. D-Fructose 1,6-bisphosphate + H2O <=> D-Fructose 6-phosphate + Orthophosphate (R00762, EC 3.1.3.11). Catalysed by fructose-1,6-bisphosphatase I: 117907603, 117909601, 117909739, 117910649, 117919547, 117920933.
7. D-Fructose 6-phosphate + D-Glyceraldehyde 3-phosphate <=> D-Erythrose 4-phosphate + D-Xylulose 5-phosphate (R01067, EC 2.2.1.1). Catalysed by transketolase: 117928718, 117932280, 117933619.
8. D-Erythrose 4-phosphate + Glycerone phosphate <=> Sedoheptulose 1,7-bisphosphate. Sedoheptulose 1,7-bisphosphate <=> Glycerone phosphate + D-Erythrose 4-phosphate (R01829, EC 4.1.2.13). Catalysed by fructose-bisphosphate aldolase, class I: 117909647, 117911143, 117912516, 117918099, 117920418.
9. From the product of step 7: D-Erythrose 4-phosphate + D-Fructose 6-phosphate <=> Sedoheptulose 7-phosphate + D-Glyceraldehyde 3-phosphate. Sedoheptulose 7-phosphate + D-Glyceraldehyde 3-phosphate <=> D-Erythrose 4-phosphate + D-Fructose 6-phosphate (R08575, EC 2.2.1.2). Catalysed by transaldolase: 117904973, 117917691.
10. From the product of step 8: Sedoheptulose 1,7-bisphosphate <=> Sedoheptulose 7-phosphate. Sedoheptulose 1,7-bisphosphate + H2O <=> Sedoheptulose 7-phosphate + Orthophosphate (R01845, EC 3.1.3.37). Catalysed by sedoheptulose-bisphosphatase: 117927457.
11. Sedoheptulose 7-phosphate + D-Glyceraldehyde 3-phosphate <=> D-Ribose 5-phosphate + D-Xylulose 5-phosphate (R01641, EC 2.2.1.1). Catalysed by transketolase: 117928718, 117932280, 117933619.
12. D-Ribose 5-phosphate <=> D-Ribulose 5-phosphate (R01056, EC 5.3.1.6). Catalysed by ribose 5-phosphate isomerase A: 117914545, 117915852, 117923947, 117930924.
13. From the product of step 11: D-Xylulose 5-phosphate <=> D-Ribulose 5-phosphate. D-Ribulose 5-phosphate <=> D-Xylulose 5-phosphate (R01529, EC 5.1.3.1). Catalysed by ribulose-phosphate 3-epimerase: 117904359, 117930659.
14. D-Ribulose 5-phosphate <=> D-Ribulose 1,5-bisphosphate. ATP + D-Ribulose 5-phosphate <=> ADP + D-Ribulose 1,5-bisphosphate (R01523, EC 2.7.1.19). Catalysed by phosphoribulokinase: 117909859, 117933960.

## Pentose phosphate pathway (Pentose phosphate cycle) (module M00004, complete in this genome)
1. beta-D-Glucose 6-phosphate <=> D-Glucono-1,5-lactone 6-phosphate. beta-D-Glucose 6-phosphate + NADP+ <=> D-Glucono-1,5-lactone 6-phosphate + NADPH + H+ (R02736, EC 1.1.1.363, 1.1.1.49). Catalysed by glucose-6-phosphate 1-dehydrogenase: 117922492, 117925850, 117927026, 117930109, 117930240, 117931257. Alternatively: beta-D-Glucose 6-phosphate + NAD+ <=> D-Glucono-1,5-lactone 6-phosphate + NADH + H+ (R10907, EC 1.1.1.363). Catalysed by glucose-6-phosphate 1-dehydrogenase: 117922492, 117925850, 117927026, 117930109, 117930240, 117931257.
2. D-Glucono-1,5-lactone 6-phosphate <=> 6-Phospho-D-gluconate. D-Glucono-1,5-lactone 6-phosphate + H2O <=> 6-Phospho-D-gluconate (R02035, EC 3.1.1.31). Catalysed by 6-phosphogluconolactonase: 117916573, 117933091.
3. 6-Phospho-D-gluconate <=> D-Ribulose 5-phosphate. 6-Phospho-D-gluconate + NADP+ <=> D-Ribulose 5-phosphate + CO2 + NADPH + H+ (R01528, EC 1.1.1.44). Catalysed by 6-phosphogluconate dehydrogenase: 117904233, 117917865. Alternatively: 6-Phospho-D-gluconate + NAD+ <=> D-Ribulose 5-phosphate + CO2 + NADH + H+ (R10221, EC 1.1.1.343). Catalysed by 6-phosphogluconate dehydrogenase: 117904233, 117917865.
4. D-Ribulose 5-phosphate <=> D-Xylulose 5-phosphate. Reaction R01529 (117904359, 117930659), as in step 13 of module M00165.
5. From the product of step 3: D-Ribulose 5-phosphate <=> D-Ribose 5-phosphate. Reaction R01056 (117914545, 117915852, 117923947, 117930924), as in step 12 of module M00165.
6. D-Ribose 5-phosphate + D-Xylulose 5-phosphate <=> Sedoheptulose 7-phosphate + D-Glyceraldehyde 3-phosphate. Reaction R01641 (117928718, 117932280, 117933619), as in step 11 of module M00165.
7. Sedoheptulose 7-phosphate + D-Glyceraldehyde 3-phosphate <=> D-Erythrose 4-phosphate + D-Fructose 6-phosphate. Reaction R08575 (117904973, 117917691), as in step 9 of module M00165.
8. D-Erythrose 4-phosphate + D-Xylulose 5-phosphate <=> D-Fructose 6-phosphate + D-Glyceraldehyde 3-phosphate. Reaction R01067 (117928718, 117932280, 117933619), as in step 7 of module M00165.
9. D-Fructose 6-phosphate <=> alpha-D-Glucose 6-phosphate. alpha-D-Glucose 6-phosphate <=> D-Fructose 6-phosphate (R13199, EC 5.3.1.9). Catalysed by glucose-6-phosphate isomerase: 117906499, 117906609.
10. alpha-D-Glucose 6-phosphate <=> beta-D-Glucose 6-phosphate (R02739, EC 5.1.3.15, 5.3.1.9). Catalysed by glucose-6-phosphate 1-epimerase: 117913509, 117925146, 117929231, 117930427, 117932217; glucose-6-phosphate isomerase: 117906499, 117906609.

## C4-dicarboxylic acid cycle, NAD - malic enzyme type (module M00171, complete in this genome)
1. Phosphoenolpyruvate <=> Oxaloacetate. Orthophosphate + Oxaloacetate <=> H2O + Phosphoenolpyruvate + CO2 (R00345, EC 4.1.1.31). Catalysed by phosphoenolpyruvate carboxylase: 117908640, 117914506, 117927252.
2. Oxaloacetate <=> L-Aspartate. L-Aspartate + 2-Oxoglutarate <=> Oxaloacetate + L-Glutamate (R00355, EC 2.6.1.1). Catalysed by aspartate aminotransferase, cytoplasmic: 117905881, 117913190, 117925418; aspartate aminotransferase, mitochondrial: 117919691, 117925803.
3. L-Aspartate <=> Oxaloacetate. Reaction R00355 (117905881, 117913190, 117925418, 117919691, 117925803), as in step 2 of module M00171.
4. Oxaloacetate <=> (S)-Malate. (S)-Malate + NAD+ <=> Oxaloacetate + NADH + H+ (R00342, EC 1.1.1.37). Catalysed by malate dehydrogenase: 117917722, 117917723, 117931734, 117931745; malate dehydrogenase: 117904394, 117909644, 117911303, 117918935, 117923908, 117930858.
5. (S)-Malate <=> Pyruvate. (S)-Malate + NAD+ <=> Pyruvate + CO2 + NADH + H+ (R00214, EC 1.1.1.39). Catalysed by malate dehydrogenase (decarboxylating): 117931764, 117932479.
6. Pyruvate <=> L-Alanine. L-Alanine + 2-Oxoglutarate <=> Pyruvate + L-Glutamate (R00258, EC 2.6.1.2). Catalysed by alanine transaminase: 117922102; glutamate--glyoxylate aminotransferase: 117913055.
7. L-Alanine <=> Pyruvate. Reaction R00258 (117922102, 117913055), as in step 6 of module M00171.
8. Pyruvate <=> Phosphoenolpyruvate. ATP + Pyruvate + Orthophosphate <=> AMP + Phosphoenolpyruvate + Diphosphate (R00206, EC 2.7.9.1). Catalysed by pyruvate, orthophosphate dikinase: 117914566.

## C4-dicarboxylic acid cycle, NADP - malic enzyme type (module M00172, complete in this genome)
1. Phosphoenolpyruvate <=> Oxaloacetate. Reaction R00345 (117908640, 117914506, 117927252), as in step 1 of module M00171.
2. Oxaloacetate <=> (S)-Malate. (S)-Malate + NADP+ <=> Oxaloacetate + NADPH + H+ (R00343, EC 1.1.1.82). Catalysed by malate dehydrogenase (NADP+): 117929166.
3. (S)-Malate <=> Pyruvate + CO2. (S)-Malate + NADP+ <=> Pyruvate + CO2 + NADPH + H+ (R00216, EC 1.1.1.40). Catalysed by malate dehydrogenase (oxaloacetate-decarboxylating)(NADP+): 117912582, 117922181, 117924620.
4. Pyruvate <=> Phosphoenolpyruvate. Reaction R00206 (117914566), as in step 8 of module M00171.

## Assimilatory nitrate reduction, nitrate => ammonia (module M00531, complete in this genome)
1. Nitrate <=> Nitrite. Nitrite + NAD+ + H2O <=> Nitrate + NADH + H+ (R00794, EC 1.7.1.1, 1.7.1.2). Catalysed by nitrate reductase (NAD(P)H): 117906287, 117906574. Alternatively: Nitrite + NADP+ + H2O <=> Nitrate + NADPH + H+ (R00796, EC 1.7.1.2, 1.7.1.3). Catalysed by nitrate reductase (NAD(P)H): 117906287, 117906574.
2. Nitrite <=> Ammonia. Ammonia + 2 H2O + 6 Oxidized ferredoxin <=> Nitrite + 6 Reduced ferredoxin + 6 H+ (R00790, EC 1.7.7.1). Catalysed by ferredoxin-nitrite reductase: 117911472.

## Further reactions
- Acetyl-CoA <=> Malonyl-CoA. ATP + Acetyl-CoA + HCO3- <=> ADP + Orthophosphate + Malonyl-CoA (R00742, EC 6.4.1.2). Catalysed by acetyl-CoA carboxylase, biotin carboxylase subunit: 117925347; acetyl-CoA carboxylase carboxyl transferase subunit alpha: 117920495, 117932325, 117932326; acetyl-CoA carboxylase carboxyl transferase subunit beta: accD (38346178); acetyl-CoA carboxylase biotin carboxyl carrier protein: 117913591, 117930081, 117930082; acetyl-CoA carboxylase / biotin carboxylase 1: 117906120.
- 3-Hydroxypropionyl-CoA <=> Propenoyl-CoA. 3-Hydroxypropionyl-CoA <=> Propenoyl-CoA + H2O (R03045, EC 4.2.1.17). Catalysed by enoyl-CoA hydratase: 117915335.
- Succinate <=> Fumarate. Quinone + Succinate <=> Hydroquinone + Fumarate (R02164, EC 1.3.5.1). Catalysed by succinate dehydrogenase (ubiquinone) flavoprotein subunit: 117912845; succinate dehydrogenase (ubiquinone) iron-sulfur subunit: 117919211, 117930832.
- Fumarate <=> (S)-Malate. (S)-Malate <=> Fumarate + H2O (R01082, EC 4.2.1.2). Catalysed by fumarate hydratase, class II: 117918518, 117931402.
- Succinate semialdehyde <=> 4-Hydroxybutanoic acid. 4-Hydroxybutanoic acid + NADP+ <=> Succinate semialdehyde + H+ + NADPH (R09281, EC 1.1.1.-). Catalysed by glyoxylate/succinic semialdehyde reductase: 117919054, 117919102, 117921466.
- Crotonoyl-CoA <=> (S)-3-Hydroxybutanoyl-CoA. (S)-3-Hydroxybutanoyl-CoA <=> Crotonoyl-CoA + H2O (R03026, EC 4.2.1.17). Catalysed by enoyl-CoA hydratase: 117915335.
- Acetoacetyl-CoA <=> Acetyl-CoA. 2 Acetyl-CoA <=> CoA + Acetoacetyl-CoA (R00238, EC 2.3.1.9). Catalysed by acetyl-CoA C-acetyltransferase: 117923516, 117927036.
- 2-Oxoglutarate <=> Isocitrate. Isocitrate + NADP+ <=> 2-Oxoglutarate + CO2 + NADPH + H+ (R00267, EC 1.1.1.42). Catalysed by isocitrate dehydrogenase: 117908406, 117912817, 117931359.
- Isocitrate <=> cis-Aconitate. Isocitrate <=> cis-Aconitate + H2O (R01900, EC 4.2.1.3). Catalysed by aconitate hydratase: 117908908, 117913627, 117926812.
- cis-Aconitate <=> Citrate. Citrate <=> cis-Aconitate + H2O (R01325, EC 4.2.1.3). Catalysed by aconitate hydratase: 117908908, 117913627, 117926812.
- Citrate <=> Acetyl-CoA. ATP + Citrate + CoA <=> ADP + Orthophosphate + Acetyl-CoA + Oxaloacetate (R00352, EC 2.3.3.8). Catalysed by ATP citrate (pro-S)-lyase: 117914565, 117922866, 117930821.
- Oxaloacetate + Acetyl-CoA <=> Citrate. Citrate + CoA <=> Acetyl-CoA + H2O + Oxaloacetate (R00351, EC 2.3.3.1). Catalysed by citrate synthase: 117926507, 117928738.
- Isocitrate <=> Oxalosuccinate. Isocitrate + NADP+ <=> Oxalosuccinate + NADPH + H+ (R01899, EC 1.1.1.42). Catalysed by isocitrate dehydrogenase: 117908406, 117912817, 117931359.
- Oxalosuccinate <=> 2-Oxoglutarate. Oxalosuccinate <=> 2-Oxoglutarate + CO2 (R00268, EC 1.1.1.42). Catalysed by isocitrate dehydrogenase: 117908406, 117912817, 117931359.
- 2-Oxoglutarate <=> L-Glutamate. L-Glutamate + NADP+ + H2O <=> 2-Oxoglutarate + Ammonia + NADPH + H+ (R00248, EC 1.4.1.3, 1.4.1.4). Catalysed by glutamate dehydrogenase (NAD(P)+): 117920501, 117934295, 117934301, 117934302; glutamate dehydrogenase (NADP+): 117921533.
- Delta1-Piperideine-2-carboxylate <=> L-Pipecolate. L-Pipecolate + NADP+ <=> Delta1-Piperideine-2-carboxylate + NADPH + H+ (R02203, EC 1.5.1.1). Catalysed by 1-piperideine-2-carboxylate/1-pyrroline-2-carboxylate reductase [NAD(P)H]: 117932995.
- 2-Oxoadipate <=> (R)-2-Hydroxyglutarate. 2-Oxoadipate + Oxygen <=> (R)-2-Hydroxyglutarate + CO2 (R13011, EC 1.13.11.93). Catalysed by 2-oxoadipate dioxygenase/decarboxylase: 117926084.
- Glycine <=> L-Serine. 5,10-Methylenetetrahydrofolate + Glycine + H2O <=> Tetrahydrofolate + L-Serine (R00945, EC 2.1.2.1). Catalysed by glycine hydroxymethyltransferase: 117906511, 117906787, 117913437, 117914617, 117918841, 117926711.
- L-Serine <=> Hydroxypyruvate. L-Serine + Glyoxylate <=> Hydroxypyruvate + Glycine (R00588, EC 2.6.1.45). Catalysed by alanine-glyoxylate transaminase / serine-glyoxylate transaminase / serine-pyruvate transaminase: 117916508.
- Hydroxypyruvate <=> D-Glycerate. D-Glycerate + NAD+ <=> Hydroxypyruvate + NADH + H+ (R01388, EC 1.1.1.29, 1.1.1.81). Catalysed by glycerate dehydrogenase: 117911924; glyoxylate/hydroxypyruvate reductase: 117904928, 117904937, 117922490, 117932819.
- 2-Phospho-D-glycerate <=> Phosphoenolpyruvate. 2-Phospho-D-glycerate <=> Phosphoenolpyruvate + H2O (R00658, EC 4.2.1.11). Catalysed by enolase 1/2/3: 117904423, 117916927, 117920491, 117933858.
- 5-Carboxy-2-pentenoyl-CoA <=> (3S)-3-Hydroxyadipyl-CoA. 5-Carboxy-2-pentenoyl-CoA + H2O <=> (3S)-3-Hydroxyadipyl-CoA (R06942, EC 4.2.1.17). Catalysed by enoyl-CoA hydratase: 117915335.
- (3S)-3-Hydroxyadipyl-CoA <=> 3-Oxoadipyl-CoA. (3S)-3-Hydroxyadipyl-CoA + NAD+ <=> 3-Oxoadipyl-CoA + NADH + H+ (R06941, EC 1.1.1.157). Catalysed by 3-hydroxybutyryl-CoA dehydrogenase: 117909598.
- Acetate <=> Acetyl-CoA. ATP + Acetate + CoA <=> AMP + Diphosphate + Acetyl-CoA (R00235, EC 6.2.1.1). Catalysed by acetyl-CoA synthetase: 117910255, 117929804; acetate/butyrate---CoA ligase: 117913811, 117914672.
- Formate + Tetrahydrofolate <=> 10-Formyltetrahydrofolate. Tetrahydrofolate + Formate + ATP <=> ADP + Orthophosphate + 10-Formyltetrahydrofolate (R00943, EC 6.3.4.3). Catalysed by formate--tetrahydrofolate ligase: 117916459.
- 10-Formyltetrahydrofolate <=> 5,10-Methenyltetrahydrofolate. 5,10-Methenyltetrahydrofolate + H2O <=> 10-Formyltetrahydrofolate + H+ (R01655, EC 3.5.4.9). Catalysed by methylenetetrahydrofolate dehydrogenase (NADP+) / methenyltetrahydrofolate cyclohydrolase: 117919257, 117919531, 117932588.
- 5,10-Methenyltetrahydrofolate <=> 5,10-Methylenetetrahydrofolate. 5,10-Methylenetetrahydrofolate + NADP+ <=> 5,10-Methenyltetrahydrofolate + NADPH (R01220, EC 1.5.1.5). Catalysed by methylenetetrahydrofolate dehydrogenase (NADP+) / methenyltetrahydrofolate cyclohydrolase: 117919257, 117919531, 117932588.
- 5,10-Methylenetetrahydrofolate <=> 5-Methyltetrahydrofolate. 5-Methyltetrahydrofolate + NAD+ <=> 5,10-Methylenetetrahydrofolate + NADH + H+ (R07168, EC 1.5.1.54). Catalysed by methylenetetrahydrofolate reductase (NADH): 117932256.
- (2R)-3-Sulfolactate <=> 3-Sulfopyruvate. (2R)-3-Sulfolactate + NAD+ <=> 3-Sulfopyruvate + NADH + H+ (R07136, EC 1.1.1.37). Catalysed by malate dehydrogenase: 117917722, 117917723, 117931734, 117931745; malate dehydrogenase: 117904394, 117909644, 117911303, 117918935, 117923908, 117930858.
- L-Aspartate <=> 4-Phospho-L-aspartate. ATP + L-Aspartate <=> ADP + 4-Phospho-L-aspartate (R00480, EC 2.7.2.4). Catalysed by aspartate kinase: 117919964, 117930862; bifunctional aspartokinase / homoserine dehydrogenase 1: 117906853, 117907174.
- 4-Phospho-L-aspartate <=> L-Aspartate 4-semialdehyde. L-Aspartate 4-semialdehyde + Orthophosphate + NADP+ <=> 4-Phospho-L-aspartate + NADPH + H+ (R02291, EC 1.2.1.11). Catalysed by aspartate-semialdehyde dehydrogenase: 117924137.
- 3-Oxopropanoate <=> Acetyl-CoA. 3-Oxopropanoate + CoA + NAD+ <=> Acetyl-CoA + CO2 + NADH + H+ (R00705, EC 1.2.1.18, 1.2.1.27). Catalysed by malonate-semialdehyde dehydrogenase (acetylating) / methylmalonate-semialdehyde dehydrogenase: 117910178, 117910894, 117911388, 117918025.
- 3-Oxopropanoate <=> Acetyl-CoA. 3-Oxopropanoate + CoA + NADP+ <=> Acetyl-CoA + CO2 + NADPH + H+ (R00706, EC 1.2.1.18). Catalysed by malonate-semialdehyde dehydrogenase (acetylating) / methylmalonate-semialdehyde dehydrogenase: 117910178, 117910894, 117911388, 117918025.
- D-Fructose 6-phosphate <=> D-Fructose 1,6-bisphosphate. ATP + D-Fructose 6-phosphate <=> ADP + D-Fructose 1,6-bisphosphate (R00756, EC 2.7.1.11). Catalysed by 6-phosphofructokinase 1: 117912746, 117919188, 117923756, 117925246, 117929702, 117933546.
- Oxaloacetate <=> Phosphoenolpyruvate. ATP + Oxaloacetate <=> ADP + Phosphoenolpyruvate + CO2 (R00341, EC 4.1.1.49). Catalysed by phosphoenolpyruvate carboxykinase (ATP): 117918430.
- Sulfate <=> Adenylyl sulfate. ATP + Sulfate <=> Diphosphate + Adenylyl sulfate (R00529, EC 2.7.7.4). Catalysed by 3'-phosphoadenosine 5'-phosphosulfate synthase: 117907216, 117914813.
- Adenylyl sulfate <=> 3'-Phosphoadenylyl sulfate. ATP + Adenylyl sulfate <=> ADP + 3'-Phosphoadenylyl sulfate (R00509, EC 2.7.1.25). Catalysed by adenylylsulfate kinase: 117911474, 117919431, 117920538; 3'-phosphoadenosine 5'-phosphosulfate synthase: 117907216, 117914813.
- Sulfite <=> Hydrogen sulfide. Hydrogen sulfide + 6 Oxidized ferredoxin + 3 H2O <=> Sulfite + 6 Reduced ferredoxin + 6 H+ (R00859, EC 1.8.7.1). Catalysed by sulfite reductase (ferredoxin): 117916208.
- Acetaldehyde <=> Acetate. Acetaldehyde + NAD+ + H2O <=> Acetate + NADH + H+ (R00710, EC 1.2.1.3). Catalysed by aldehyde dehydrogenase (NAD+): 117904975, 117907850, 117911969, 117914660, 117915686, 117915712, 117918748, 117931058; aldehyde dehydrogenase family 7 member A1: 117922584, 117925129.
- Glycolate <=> Glyoxylate. Glycolate + NADP+ <=> Glyoxylate + NADPH + H+ (R00465, EC 1.1.1.79). Catalysed by glyoxylate/hydroxypyruvate reductase: 117904928, 117904937, 117922490, 117932819; glyoxylate/succinic semialdehyde reductase: 117919054, 117919102, 117921466.
- Glycolate <=> Glyoxylate. Glycolate + Oxygen <=> Glyoxylate + Hydrogen peroxide (R00475, EC 1.1.3.15). Catalysed by (S)-2-hydroxy-acid oxidase: 117921991, 117921992, 117924142, 117925627, 117934186.
- Glycolate <=> Glyoxylate. Glycolate + NAD+ <=> Glyoxylate + NADH + H+ (R00717, EC 1.1.1.29). Catalysed by glycerate dehydrogenase: 117911924.
- 3-Hydroxypropanoate <=> 3-Oxopropanoate. 3-Hydroxypropanoate + NAD+ <=> 3-Oxopropanoate + NADH + H+ (R01608, EC 1.1.1.59). Catalysed by 3-hydroxyisobutyrate/3-hydroxypropionate dehydrogenase: 117922860.
- Succinate <=> Succinyl-CoA. ITP + Succinate + CoA <=> IDP + Orthophosphate + Succinyl-CoA (R00727, EC 6.2.1.4). Catalysed by succinyl-CoA synthetase alpha subunit: 117905001, 117923605; succinyl-CoA synthetase beta subunit: 117918693.
- Fumarate + Acetoacetate <=> 4-Fumarylacetoacetate. Acetoacetate + Fumarate <=> 4-Fumarylacetoacetate + H2O (R01364, EC 3.7.1.2). Catalysed by fumarylacetoacetase: 117923649.
- (S)-Malate <=> Glyoxylate. (S)-Malate + CoA <=> Acetyl-CoA + H2O + Glyoxylate (R00472, EC 2.3.3.9). Catalysed by malate synthase: 117904408.
- Pyruvate <=> Phosphoenolpyruvate. ATP + Pyruvate <=> ADP + Phosphoenolpyruvate (R00200, EC 2.7.1.40). Catalysed by pyruvate kinase: 117911860, 117914073, 117916142, 117919305, 117920172, 117920354, 117920355, 117920711, 117924003, 117928630, 117931543, 117934164, 117934311.
- Pyruvate <=> Acetyl-CoA. Pyruvate + CoA + NAD+ <=> Acetyl-CoA + CO2 + NADH + H+ (R00209, EC 1.2.1.104). Catalysed by pyruvate dehydrogenase E1 component subunit alpha: 117915666, 117922231, 117932378; pyruvate dehydrogenase E1 component subunit beta: 117903965, 117913390, 117919833, 117925665; dihydrolipoyl dehydrogenase: 117914863, 117914956, 117929810; pyruvate dehydrogenase E2 component (dihydrolipoyllysine-residue acetyltransferase): 117907742, 117918191, 117922242, 117925731, 117928878.
- (S)-3-Hydroxybutanoyl-CoA <=> Acetoacetyl-CoA. (S)-3-Hydroxybutanoyl-CoA + NADP+ <=> Acetoacetyl-CoA + NADPH + H+ (R01976, EC 1.1.1.157). Catalysed by 3-hydroxybutyryl-CoA dehydrogenase: 117909598.
- L-Glutamate <=> L-Glutamine. 2 L-Glutamate + 2 Oxidized ferredoxin <=> L-Glutamine + 2-Oxoglutarate + 2 Reduced ferredoxin + 2 H+ (R00021, EC 1.4.7.1). Catalysed by glutamate synthase (ferredoxin): 117920766.
- L-Glutamate <=> L-Glutamine. 2 L-Glutamate + NAD+ <=> L-Glutamine + 2-Oxoglutarate + NADH + H+ (R00093, EC 1.4.1.14). Catalysed by glutamate synthase (NADH): 117933639.
- L-Glutamate <=> 2-Oxoglutarate. L-Glutamate + NAD+ + H2O <=> 2-Oxoglutarate + Ammonia + NADH + H+ (R00243, EC 1.4.1.3). Catalysed by glutamate dehydrogenase (NAD(P)+): 117920501, 117934295, 117934301, 117934302.
- 2-Oxoglutarate <=> Succinyl-CoA. 2-Oxoglutarate + CoA + NAD+ <=> Succinyl-CoA + CO2 + NADH + H+ (R08549, EC 1.2.1.105). Catalysed by 2-oxoglutarate dehydrogenase E1 component: 117928084; dihydrolipoyl dehydrogenase: 117914863, 117914956, 117929810; 2-oxoglutarate dehydrogenase E2 component (dihydrolipoamide succinyltransferase): 117923705.
- L-Glutamate <=> 4-Aminobutanoate. L-Glutamate <=> 4-Aminobutanoate + CO2 (R00261, EC 4.1.1.15). Catalysed by glutamate decarboxylase: 117904515, 117904608, 117912794, 117924911, 117934285.
- 4-Aminobutanoate <=> Succinate semialdehyde. 4-Aminobutanoate + Pyruvate <=> Succinate semialdehyde + L-Alanine (R10178, EC 2.6.1.96). Catalysed by 4-aminobutyrate---pyruvate transaminase: 117911379, 117911889.
